Histidine metabolism in Enterococcus faecium Aus0004
Subsystem of 1155766.14 (emmamglass/PATHGENN), a genome-scale metabolic model of Enterococcus faecium Aus0004. It holds 3 reactions and 3 genes.
The model file names no subsystems; reactions are grouped by the subsystem or pathway that their identifiers have in BiGG, VMH, KEGG or MetaCyc, so a group may be only a fragment of its pathway.
Identifiers like efc:EFAU004_00869 are KEGG genes, often of other species, which seem to stand in for this genome's matching genes.

1. HISTIDPHOS-RXN, EC 3.1.3.15
   L-histidinol-phosphate + H2O -> Phosphate + L-Histidinol  (cytosol)
   Genes: efc:EFAU004_00869 or efc:EFAU004_00302

2. Histidinol dehydrogenase, EC 1.1.1.23
   L-Histidinol + NAD <-> NADH + H+ + L-Histidinal  (cytosol)
   Genes: bcv:Bcav_2396

3. Histidinal dehydrogenase, EC 1.1.1.23
   L-Histidinal + H2O + NAD <-> L-Histidine + NADH + 2 H+  (cytosol)
   Genes: bcv:Bcav_2396

Genes: bcv:Bcav_2396, efc:EFAU004_00869, efc:EFAU004_00302